One subsystem of bin_141 (David-Lee86/min-com-choc), a genome-scale metabolic model of an organism or community that the file does not name: 4 reactions and 2 genes.

1. Uroporphyrinogen-III carboxy-lyase
   uroporphyrinogen-III + 4 H+ => coproporphyrinogen III + 4 CO2  (cytosol)

2. Coproporphyrinogen:oxygen oxidoreductase(decarboxylating)
   coproporphyrinogen III + dioxygen + 2 H+ => protoporphyrinogen IX + 2 CO2 + 2 H2O  (cytosol)
   Genes: (bin_141_contig5_328142_328558_-) or (bin_141_contig5_327643_328134_-)

3. Protoporphyrinogen-IX:oxygen oxidoreductase
   protoporphyrinogen IX + 3 dioxygen => protoporphyrin IX + 3 hydrogen peroxide  (cytosol)

4. Protoporphyrin ferro-lyase
   protoporphyrin IX + Fe2+ => protoheme + 2 H+  (cytosol)

Subsystem: heme b biosynthesis I (aerobic)